AGORA2 Staphylococcus aureus M0871: Purine synthesis
Organism: Staphylococcus aureus M0871
11 reactions and 12 genes.

1. adenylsuccinate lyase (ADSL1r), EC 4.3.2.2
   N6-(1,2-Dicarboxyethyl)-AMP <-> AMP + Fumarate  (cytosol)
   Genes: B465_RS13185

2. adenylosuccinate lyase (ADSL2r), EC 4.3.2.2
   (S)-2-[5-Amino-1-(5-phospho-D-ribosyl)imidazole-4-carboxamido]succinate <-> 5-Amino-1-(5-Phospho-D-ribosyl)imidazole-4-carboxamide + Fumarate  (cytosol)
   Genes: B465_RS13185

3. Phosphoribosylaminoimidazolecarboxamide Formyltransferase (AICART), EC 2.1.2.3
   10-Formyltetrahydrofolate + 5-Amino-1-(5-Phospho-D-ribosyl)imidazole-4-carboxamide <-> 5-Formamido-1-(5-phospho-D-ribosyl)imidazole-4-carboxamide + 5,6,7,8-Tetrahydrofolate  (cytosol)
   Genes: 1213729.3.897_12.peg

4. IMP Cyclohydrolase (IMPC), EC 2.1.2.3, 3.5.4.10
   H2O + IMP <-> 5-Formamido-1-(5-phospho-D-ribosyl)imidazole-4-carboxamide  (cytosol)
   Genes: 1213729.3.897_12.peg

5. Glutamine Phosphoribosyldiphosphate Amidotransferase (GLUPRT), EC 2.4.2.14
   L-glutamine + H2O + 5-Phospho-alpha-D-ribose 1-diphosphate -> L-glutamate + Diphosphate + 5-Phospho-beta-D-ribosylamine  (cytosol)
   Genes: 1213729.3.894.peg

6. phosphoribosylglycinamide synthetase (PRAGS), EC 6.3.4.13
   ATP + Glycine + 5-Phospho-beta-D-ribosylamine -> ADP + N1-(5-Phospho-D-ribosyl)glycinamide + H+ + phosphate  (cytosol)
   Genes: 1213729.3.898.peg

7. phosphoribosylglycinamide formyltransferase, irreversible (GARFTi), EC 2.1.2.2
   10-Formyltetrahydrofolate + N1-(5-Phospho-D-ribosyl)glycinamide -> N2-Formyl-N1-(5-phospho-D-ribosyl)glycinamide + H+ + 5,6,7,8-Tetrahydrofolate  (cytosol)
   Genes: 1213729.3.896_3.peg

8. Phosphoribosylformylglycinamidine Synthase (PRFGS), EC 6.3.5.3
   ATP + N2-Formyl-N1-(5-phospho-D-ribosyl)glycinamide + L-glutamine + H2O -> ADP + 2-(Formamido)-N1-(5-phospho-D-ribosyl)acetamidine + L-glutamate + H+ + phosphate  (cytosol)
   Genes: 1213729.3.891_7.peg or 1213729.3.892_6.peg or 1213729.3.893_5.peg

9. phosphoribosylaminoimidazole synthase (PRAIS), EC 6.3.3.1
   ATP + 2-(Formamido)-N1-(5-phospho-D-ribosyl)acetamidine -> ADP + 5-amino-1-(5-phospho-D-ribosyl)imidazole + 2 H+ + phosphate  (cytosol)
   Genes: 1213729.3.895_8.peg

10. Phosphoribosylaminoimidazole carboxylase (AIRC4), EC 4.1.1.21
   5-amino-1-(5-phospho-D-ribosyl)imidazole + ATP + Bicarbonate -> 5-amino-1-(5-phospho-D-ribosyl)imidazole-4-carboxylate + ADP + H+ + phosphate  (cytosol)
   Genes: 1213729.3.888_22.peg or 1213729.3.889_15.peg

11. phosphoribosylaminoimidazolesuccinocarboxamide synthase (PRASCSi), EC 6.3.2.6
   5-amino-1-(5-phospho-D-ribosyl)imidazole-4-carboxylate + L-aspartate + ATP -> (S)-2-[5-Amino-1-(5-phospho-D-ribosyl)imidazole-4-carboxamido]succinate + ADP + H+ + phosphate  (cytosol)
   Genes: 1213729.3.890_10.peg

Genes: B465_RS13185, 1213729.3.897_12.peg, 1213729.3.888_22.peg, 1213729.3.889_15.peg, 1213729.3.896_3.peg, 1213729.3.894.peg, 1213729.3.898.peg, 1213729.3.895_8.peg, 1213729.3.890_10.peg, 1213729.3.891_7.peg, 1213729.3.892_6.peg, 1213729.3.893_5.peg